One subsystem of AGORA2 Escherichia coli MP021017 12, a genome-scale metabolic model of Escherichia coli MP021017 12, version 2.01: 14 reactions and 18 genes.

- D-Erythrose 4-phosphate + H2O + NAD+ ⇌ 4-Phospho-D-erythronate + 2 H+ + NADH in the cytosol. Erythrose 4-phosphate dehydrogenase (EC 1.2.1.72), encoded by 1116111.3.1370.peg.
- 4-Phospho-D-erythronate + NAD+ ⇌ H+ + NADH + 2-Oxo-3-hydroxy-4-phosphobutanoate in the cytosol. Erythronate 4-phosphate (4per) dehydrogenase (EC 1.1.1.290), encoded by 1116111.3.2301_3.peg.
- L-glutamate + 2-Oxo-3-hydroxy-4-phosphobutanoate ⇌ 2-Oxoglutarate + O-Phospho-4-hydroxy-L-threonine in the cytosol. O-Phospho-4-hydroxy-L-threonine:2-oxoglutarate aminotransferase (EC 2.6.1.52), encoded by 1116111.3.834.peg.
- H2O + O-Phospho-4-hydroxy-L-threonine → 4-Hydroxy-L-threonine + phosphate in the cytosol. 4-Hydroxy-L-threonine synthase (EC 4.2.3.1), encoded by WP_000781113.1 or ECMP02101712_RS01595.
- NAD+ + O-Phospho-4-hydroxy-L-threonine ⇌ 2-Amino-3-oxo-4-phosphonooxybutyrate + H+ + NADH in the cytosol. NAD-dependent threonine 4-phosphate dehydrogenase (EC 1.1.1.262), encoded by 1116111.3.34_6.peg.
- 2-Amino-3-oxo-4-phosphonooxybutyrate + H+ → 3-Amino-2-oxopropyl phosphate + CO2 in the cytosol. 4-hydroxythreonine-4-phosphate dehydrogenase (EC 1.1.1.262), encoded by WP_000241259.1 or ECMP02101712_RS22615.
- 3-Amino-2-oxopropyl phosphate + 1-deoxy-D-xylulose 5-phosphate → 2 H2O + H+ + Pyridoxine 5-phosphate + phosphate in the cytosol. pyridoxine 5-phosphate synthase (EC 2.6.99.2), encoded by 1116111.3.2551.peg.
- O2 + Pyridoxine 5-phosphate → Hydrogen peroxide + Pyridoxal 5-phosphate in the cytosol. Pyridoxine 5-Phosphate Oxidase (EC 1.4.3.5), encoded by 1116111.3.1633.peg.
- NAD+ + Pyridoxine 5-phosphate → H+ + NADH + Pyridoxal 5-phosphate in the cytosol. pyridoxine 5-phosphate oxidase (anaerboic (EC 1.4.3.5), no gene assigned.
- NAD+ + O-Phospho-4-hydroxy-L-threonine ⇌ 3-Amino-2-oxopropyl phosphate + CO2 + NADH in the cytosol. 4-(phosphonooxy)threonine:NAD oxidoreductase, encoded by WP_000241259.1 or ECMP02101712_RS22615.
- ATP + Pyridoxamine → ADP + H+ + Pyridoxamine 5-phosphate in the cytosol. Pyridoxamine Kinase (EC 2.7.1.35), encoded by (WP_000789751.1 or ECMP02101712_RS15140 or ECMP02101712_RS11625) or (WP_000241660.1 or ECMP02101712_RS01600).
- H2O + O2 + Pyridoxamine 5-phosphate → Hydrogen peroxide + Ammonium + Pyridoxal 5-phosphate in the cytosol. Pyridoxamine 5-Phosphate Oxidase (EC 1.4.3.5), encoded by ECMP02101712_RS15130.
- ATP + Pyridoxal → ADP + H+ + Pyridoxal 5-phosphate in the cytosol. Pyridoxal Kinase (EC 2.7.1.35), encoded by 1116111.3.1631_11.peg or 1116111.3.2357_11.peg.
- ATP + Pyridoxine → ADP + H+ + Pyridoxine 5-phosphate in the cytosol. Pyridoxine Kinase (EC 2.7.1.35), encoded by (WP_000789751.1 or ECMP02101712_RS15140 or ECMP02101712_RS11625) or (WP_000241660.1 or ECMP02101712_RS01600).

Genes: WP_000781113.1, ECMP02101712_RS01595, WP_000241259.1, ECMP02101712_RS22615, 1116111.3.1370.peg, 1116111.3.834.peg, 1116111.3.1633.peg, 1116111.3.2551.peg, 1116111.3.2301_3.peg, 1116111.3.34_6.peg, ECMP02101712_RS15130, WP_000789751.1, ECMP02101712_RS15140, ECMP02101712_RS11625, WP_000241660.1, ECMP02101712_RS01600, 1116111.3.1631_11.peg, 1116111.3.2357_11.peg

Subsystem: Vitamin B6 metabolism